One subsystem of Klebsiella_pneumoniae_subsp._pneumoniae_HS11286_Metacyc (JunGeng/Microbiota-D3), a genome-scale metabolic model of Klebsiella pneumoniae subsp. pneumoniae HS11286: 3 reactions and 5 genes.

reaction | equation | compartment | EC | gene rule | PMID
(2-amino-4-hydroxy-7,8-dihydropteridin-6-yl)methyl-diphosphate:4-aminobenzoate 2-amino-4-hydroxydihydropteridine-6-methenyltransferase;dihydropteroate synthase | (7,8-dihydropterin-6-yl)methyl diphosphate + 4-aminobenzoate -> 7,8-dihydropteroate + diphosphate | system | 2.5.1.15 | KPHS_p300880 or KPHS_47260 | -
dihydrofolate synthetase;folylpolyglutamate synthase | 7,8-dihydropteroate + ATP + L-glutamate -> ADP + 7,8-dihydrofolate monoglutamate + H+ + phosphate | system | 6.3.2.12 | KPHS_37740 | -
dihydrofolate reductase | DIHYDROFOLATE-GLU-N + NADPH + H+ -> NADP+ + H4PteGlun | system | 1.5.1.3 | KPHS_07570 or KPHS_24270 | -

Genes: KPHS_p300880, KPHS_47260, KPHS_37740, KPHS_07570, KPHS_24270

Subsystem: tetrahydrofolate biosynthesis